Genome-scale model of Yarrowia lipolytica W29 (yhong075-sketch/iyali26_gem): beta-Alanine metabolism
Organism: Yarrowia lipolytica
7 reactions and 11 genes.

reaction | equation | compartment | EC | gene rule | PMID
R262: deoxyhypusine synthase, cytosolic/mitochondrial | H2O [cytoplasm] + spermidine [cytoplasm] + ubiquinone-9 [mitochondria] -> 4-aminobutanal [cytoplasm] + trimethylenediamine [cytoplasm] + ubiquinol-9 [mitochondria] | several | 1.5.99.6, 2.5.1.46 | COBRAProtein270 [YALI1B01084g] | -
R2122: primary-amine oxidase | H2O + oxygen + trimethylenediamine + H+_p+1 -> ammonium + 3-aminopropanal + hydrogen peroxide | cytoplasm | 1.4.3.- | YALI1_C25512g [YALI1C25512g] or YALI1_C31510g [YALI1C31510g] | -
R133: aldehyde dehydrogenase (3-aminopropanal, NAD) | H2O + NAD + 3-aminopropanal -> NADH + beta-alanine + H+_p+1 | cytoplasm | 1.2.1.3, 1.2.1.-, 1.2.1.19, 1.2.1.5 | YALI1_C04093g [YALI1C04093g] or YALI1_D10197g [YALI1D10197g] or COBRAProtein147 [YALI1E00588g] or YALI1_F06858g [YALI1F06858g] | -
R2068: 3-aminopropanal:NAD+ oxidoreductase | H2O + NAD + 3-aminopropanal -> NADH + beta-alanine + H+_p+1 | cytoplasm | 1.2.1.-, 1.2.1.19, 1.2.1.3, 1.2.1.5 | YALI1_D10197g [YALI1D10197g] or YALI1_F06858g [YALI1F06858g] or YALI1_B02194g [YALI1B02194g] or YALI1_C04093g [YALI1C04093g] or COBRAProtein147 [YALI1E00588g] or YALI1_F31215g [YALI1F31215g] | -
R2078: 3-aminopropanal:NAD+ oxidoreductase | H2O + NAD + 3-aminopropanal -> NADH + beta-alanine + H+_p+1 | cytoplasm | 1.2.1.-, 1.2.1.19, 1.2.1.3, 1.2.1.5 | YALI1_B02194g [YALI1B02194g] or YALI1_C04093g [YALI1C04093g] or COBRAProtein147 [YALI1E00588g] or YALI1_F31215g [YALI1F31215g] | -
R1936: L-aspartate 1-carboxy-lyase (beta-alanine-forming) | L-aspartate -> CO2 + beta-alanine | cytoplasm | 4.1.1.15 | YALI1_F11827g [YALI1F11827g] or YALI1_C23902g [YALI1C23902g] | -
R2065: Spermidine:(acceptor) oxidoreductase | H2O + oxygen + spermidine -> hydrogen peroxide + trimethylenediamine + 4-Aminobutyraldehyde | cytoplasm | 2.5.1.46 | COBRAProtein270 [YALI1B01084g] | -